VYCS01-draft (chinnyy/Gapseq_sponge_MAGs): TCA cycle IV (2-oxoglutarate decarboxylase)
Organism: an organism or community that the file does not name
25 reactions and 7 genes.

1. (S)-malate:NAD+ oxidoreductase (rxn00248_c0), EC 1.1.1.37
   NAD + L-Malate <-> H+ + NADH + Oxaloacetate  (cytosol)
   Genes: contig_1_796641_795751
   KEGG R00342; MetaNetX MNXR101439

2. acetyl-CoA:oxaloacetate C-acetyltransferase (thioester-hydrolysing) (rxn00256_c0), EC 2.3.3.16, 2.3.3.1, 4.1.3.7
   H2O + Acetyl-CoA + Oxaloacetate -> H+ + CoA + Citrate  (cytosol)
   Genes: contig_1_1160236_1161375
   KEGG R00351; MetaNetX MNXR96920

3. citrate hydroxymutase (rxn00973_c0), EC 4.2.1.3, 4.2.1.4
   Citrate <-> Isocitrate  (cytosol)
   Genes: contig_1_838896_836731
   KEGG R01324; MetaNetX MNXR95384

4. Isocitrate:NADP+ oxidoreductase (decarboxylating) (rxn00198_c0), EC 1.1.1.42
   NADP + Isocitrate -> CO2 + NADPH + 2-Oxoglutarate  (cytosol)
   Genes: contig_1_1016431_1017438
   KEGG R00267; MetaNetX MNXR100781

5. 2-Oxoglutarate carboxy-lyase (rxn00203_c0), EC 4.1.1.71
   H+ + 2-Oxoglutarate -> CO2 + 4-Oxobutanoate  (cytosol)
   KEGG R00272; MetaNetX MNXR102243

6. Succinate-semialdehyde:NADP+ oxidoreductase (rxn00509_c0), EC 1.2.1.79
   H2O + NADP + 4-Oxobutanoate -> 2 H+ + NADPH + Succinate  (cytosol)
   Genes: contig_1_614389_615234
   KEGG R00714; MetaNetX MNXR104541

7. succinate dehydrogenase (menaquinol 7:0 proton) (rxn13706_c0), EC 1.3.5.4
   Fumarate [cytosol] + mql7 [extracellular space] <-> Succinate [cytosol] + Menaquinone 7 [extracellular space]
   Genes: contig_1_326213_324888

8. menaquinone biosynthesis protein-related (rxn04675_c0), EC 4.1.1.71
   H+ + 2-Oxoglutarate + Isochorismate -> CO2 + Pyruvate + SHCHC  (cytosol)

9. Isocitrate:NADP+ oxidoreductase (decarboxylating) (rxn01387_c0), EC 1.1.1.42
   NADP + Isocitrate <-> H+ + NADPH + Oxalosuccinate  (cytosol)
   Genes: contig_1_1016431_1017438
   KEGG R01899; MetaNetX MNXR105340

10. oxalosuccinate carboxy-lyase (2-oxoglutarate-forming) (rxn00199_c0), EC 1.1.1.42
   H+ + Oxalosuccinate -> CO2 + 2-Oxoglutarate  (cytosol)
   Genes: contig_1_1016431_1017438
   KEGG R00268; MetaNetX MNXR105305

11. Isocitrate:NADP+ oxidoreductase (rxn15278_c0), EC 1.1.1.42
   NADP + D-threo-Isocitric acid <-> H+ + NADPH + Oxalosuccinate  (cytosol)
   Genes: contig_1_1016431_1017438

12. Isocitrate:NADP+ oxidoreductase (rxn15279_c0), EC 1.1.1.42
   NADP + D-erythro-Isocitric acid <-> H+ + NADPH + Oxalosuccinate  (cytosol)
   Genes: contig_1_1016431_1017438

13. isocitrate hydro-lyase (cis-aconitate-forming) (rxn01388_c0), EC 4.2.1.3, 4.2.1.4
   Isocitrate <-> H2O + cis-Aconitate  (cytosol)
   Genes: contig_1_838896_836731
   KEGG R01900; MetaNetX MNXR95387

14. citrate hydro-lyase (cis-aconitate-forming) (rxn00974_c0), EC 4.2.1.3, 4.2.1.4
   Citrate <-> H2O + cis-Aconitate  (cytosol)
   Genes: contig_1_838896_836731
   KEGG R01325; MetaNetX MNXR95386

15. isocitrate hydro-lyase (cis-aconitate-forming) (rxn15280_c0), EC 4.2.1.3, 4.2.1.4
   D-threo-Isocitric acid <-> H2O + cis-Aconitate  (cytosol)
   Genes: contig_1_838896_836731

16. isocitrate hydro-lyase (cis-aconitate-forming) (rxn15281_c0), EC 4.2.1.3, 4.2.1.4
   D-erythro-Isocitric acid <-> H2O + cis-Aconitate  (cytosol)
   Genes: contig_1_838896_836731

17. citrate hydroxymutase (rxn15171_c0), EC 4.2.1.3, 4.2.1.4
   Citrate <-> D-threo-Isocitric acid  (cytosol)
   Genes: contig_1_838896_836731

18. Isocitrate:NADP+ oxidoreductase (decarboxylating) (rxn15022_c0), EC 1.1.1.42
   NADP + D-threo-Isocitric acid -> CO2 + NADPH + 2-Oxoglutarate  (cytosol)
   Genes: contig_1_1016431_1017438

19. citrate hydroxymutase (rxn15172_c0), EC 4.2.1.3, 4.2.1.4
   Citrate <-> D-erythro-Isocitric acid  (cytosol)
   Genes: contig_1_838896_836731

20. Isocitrate:NADP+ oxidoreductase (decarboxylating) (rxn15023_c0), EC 1.1.1.42
   NADP + D-erythro-Isocitric acid -> CO2 + NADPH + 2-Oxoglutarate  (cytosol)
   Genes: contig_1_1016431_1017438

21. alpha-ketoglutarate decarboxylase (rxn00442_c0), EC 4.1.1.71
   CO2 + Succinatesemialdehyde-thiamindiphosphateanion -> TPP + H+ + 2-Oxoglutarate  (cytosol)

22. (S)-malate hydro-lyase (fumarate-forming) (rxn00799_c0), EC 4.2.1.2
   L-Malate <-> H2O + Fumarate  (cytosol)
   Genes: contig_1_1241688_1240342
   KEGG R01082; MetaNetX MNXR99705

23. fumarate reductase (rxn08527_c0), EC 1.3.5.4
   Fumarate + Menaquinol 8 -> Succinate + Menaquinone 8  (cytosol)
   Genes: contig_1_326213_324888

24. fumarate reductase (rxn08528_c0), EC 1.3.5.4
   Fumarate + 2-Demethylmenaquinol 8 -> Succinate + 2-Demethylmenaquinone 8  (cytosol)
   Genes: contig_1_326213_324888

25. succinate dehydrogenase (methylmenaquinol 7: 0proton) (rxn13707_c0), EC 1.3.5.4
   Fumarate [cytosol] + methymenaquinol 7 [extracellular space] -> Succinate [cytosol] + methylmenaquinone 7 [extracellular space]
   Genes: contig_1_326213_324888

Genes: contig_1_1016431_1017438, contig_1_796641_795751, contig_1_1160236_1161375, contig_1_614389_615234, contig_1_1241688_1240342, contig_1_838896_836731, contig_1_326213_324888